One subsystem of SRR9274610.asm1 (Gibbons-Lab/2021_microbiome_course_data), a genome-scale metabolic model of an organism or community that the file does not name: 18 reactions and 12 genes.
The model file names no subsystems; reactions are grouped by the subsystem or pathway that their identifiers have in BiGG, VMH, KEGG or MetaCyc, so a group may be only a fragment of its pathway.

reaction | equation | compartment | EC | gene rule | PMID
Tetrahydrodipicolinate acetyltransferase | Acetyl-CoA + H2O + 2,3,4,5-Tetrahydrodipicolinate <-> N Acetyl L 2 amino 6 oxopimelate + CoA | cytosol | 2.3.1.-, 2.3.1.89 | - | -
Acetyl L L diaminopimelate aminotransferase | N Acetyl L 2 amino 6 oxopimelate + L-Glutamate -> N6 Acetyl LL 2 6 diaminopimelate + 2-Oxoglutarate | cytosol | - | k141_14_11 | -
N6 acetyl LL 2 6 diaminoheptanedioate amidohydrolase | N6 Acetyl LL 2 6 diaminopimelate + H2O <-> LL-2,6-Diaminoheptanedioate + Acetate | cytosol | - | - | -
Histidinol phosphate transaminase | L-Glutamate + 3-(Imidazol-4-yl)-2-oxopropyl phosphate <-> 2-Oxoglutarate + L-Histidinol phosphate | cytosol | 2.6.1.9 | k141_51_180 | -
Dihydroxy acid dehydratase  2 3 dihydroxy 3 methylpentanoate | (R)-2,3-Dihydroxy-3-methylpentanoate -> R 2 Oxo 3 methylpentanoate + H2O | cytosol | - | k141_88_60 | -
Isoleucine dehydrogenase | H2O + L-Isoleucine + NAD+ <-> R 2 Oxo 3 methylpentanoate + H+ + NADH + Ammonium | cytosol | 1.4.1.20, 1.4.1.9 | - | -
Imidazole glycerol 3 phosphate synthase | L-Glutamine + 5-[(5-phospho-1-deoxyribulos-1-ylamino)methylideneamino]-1-(5-phosphoribosyl)imidazole-4-carboxamide -> 5-Amino-1-(5-Phospho-D-ribosyl)imidazole-4-carboxamide + D-erythro-1-(Imidazol-4-yl)glycerol 3-phosphate + L-Glutamate + H+ | cytosol | 2.4.2.-, 4.1.3.- | k141_95_22 or (k141_95_22 and k141_95_24) | -
Imidazoleglycerol phosphate dehydratase | D-erythro-1-(Imidazol-4-yl)glycerol 3-phosphate -> H2O + 3-(Imidazol-4-yl)-2-oxopropyl phosphate | cytosol | 4.2.1.19 | k141_51_181 | -
Imidazolonepropionase | 4-Imidazolone-5-propanoate + H2O -> N-Formimidoyl-L-glutamate | cytosol | 3.5.2.7 | k141_166_79 | -
L methionine S oxide reductase  trdrd | L Methionine S oxide + Reduced thioredoxin -> H2O + L-Methionine + Oxidized thioredoxin | cytosol | 1.8.4.13, 1.8.4.14 | k141_79_16 | -
L methionine R oxide  H2O2 | Hydrogen peroxide + L-Methionine -> H2O + L methionine R oxide | cytosol | - | k141_79_16 | -
L methionine R oxide reductase  trdrd | L methionine R oxide + Reduced thioredoxin -> H2O + L-Methionine + Oxidized thioredoxin | cytosol | - | k141_79_16 | -
Phosphoribosyl AMP cyclohydrolase | H2O + 1-(5-Phosphoribosyl)-AMP -> 1-(5-Phosphoribosyl)-5-[(5-phosphoribosylamino)methylideneamino]imidazole-4-carboxamide | cytosol | 3.5.4.19 | k141_95_21 | -
5 deoxyribos 5 ylhomocysteinase | H2O + S-Ribosyl-L-homocysteine -> L-Homocysteine + D-Ribose | cytosol | 4.4.1.21 | - | -
Sulfinoalanine decarboxylase | L-Cysteate + H+ -> CO2 + Taurine | cytosol | 4.1.1.15, 4.1.1.29 | - | -
O succinylhomoserine lyase  methanethiol | Methanethiol + O-Succinyl-L-homoserine -> H+ + L-Methionine + Succinate | cytosol | 4.2.99.9 | k141_41_33 | -
Tryptophanase  L cysteine | L-Cysteine + H2O -> Hydrogen sulfide + Ammonium + Pyruvate | cytosol | 4.4.1.1, 4.4.1.28, 4.4.1.8 | k141_14_38 | -
2 keto 4 methylthiobutyrate transamination | 2-keto-4-methylthiobutyrate + L-Aspartate -> L-Methionine + Oxaloacetate | cytosol | - | k141_36_19 | -

Genes: k141_14_11, k141_88_60, k141_51_180, k141_95_22, k141_95_24, k141_51_181, k141_166_79, k141_79_16, k141_95_21, k141_41_33, k141_14_38, k141_36_19

Subsystem: Amino acids and related molecules